# beta-Lactam resistance - Bacillus anthracis Sterne
KEGG pathway bat01501
Organism: Bacillus anthracis Sterne (Prokaryotes > Bacteria > Bacilli > Bacillus)
Derived from the reference map by orthology, which does not show that the pathway is active here.
Class: Human Diseases > Drug resistance: antimicrobial

Interactions and regulation (reference wiring, genes placed by orthology):
- Key: -> activation, -| inhibition, => induced expression, =| repressed expression, --- binding, -+- dissociation, ..> indirect effect, -/- lost interaction, ... state change.
- BAS2328 [penP] -| beta-Lactam antibiotics
- beta-Lactam antibiotics -| BAS2185 [mrcA]/BAS1458 [mrcA]; BAS1363 [pbp2A]/BAS0998 [pbp2A]; BAS1815 [abcA]
- beta-Lactam antibiotics -> BAS1101 [oppA] group (BAS1101 [oppA], BAS3378 [oppA], BAS2657 [oppA], BAS0195 [oppA], BAS0190 [oppA], BAS3377 [oppA], BAS3379 [oppA], BAS1732 [oppA], BAS1894 [oppA], BAS1695 [oppA], BAS1102 [oppB], BAS1103 [oppC], BAS1104 [oppD], BAS1105 [oppF]) (indirect effect)
- beta-Lactam antibiotics -> BAS1007 [blaR1]
- BAS1007 [blaR1] -| BAS1006 [blaI]
- BAS1006 [blaI] =| BAS2328 [penP]
- BAS3245 [bla2] -| beta-Lactam antibiotics

Genes:
- BAS1101: oligopeptide ABC transporter, oligopeptide-binding protein [K15580]
- BAS3378: oligopeptide ABC transporter, oligopeptide-binding protein, putative [K15580]
- BAS2657: oligopeptide ABC transporter, oligopeptide-binding protein, putative [K15580]
- BAS0195: oligopeptide ABC transporter, oligopeptide-binding protein, putative [K15580]
- BAS0190: oligopeptide ABC transporter, oligopeptide-binding protein [K15580]
- BAS3377: oligopeptide ABC transporter, oligopeptide-binding protein, putative [K15580]
- BAS3379: oligopeptide ABC transporter, oligopeptide-binding protein, putative [K15580]
- BAS1732: oligopeptide ABC transporter, solute binding protein [K15580]
- BAS1894: oligopeptide ABC transporter, oligopeptide-binding protein, putative [K15580]
- BAS1695: ABC transporter, solute binding protein [K15580]
- BAS1102: oligopeptide ABC transporter, permease protein [K15581]
- BAS1103: oligopeptide ABC transporter, permease protein [K15582]
- BAS1104: oligopeptide ABC transporter, ATP-binding protein [K15583]
- BAS1105: oligopeptide ABC transporter, ATP-binding protein [K10823]
- BAS1007: membrane protein, putative [K02172]
- BAS1006: penicillinase repressor [K02171]
- BAS2328: beta-lactamase [K17836; EC 3.5.2.6]
- BAS1815: ABC transporter [K18104; EC 7.6.2.2]
- BAS2185: penicillin-binding protein 1A [K05366; EC 2.4.99.28, 3.4.16.4]
- BAS1458: penicillin-binding protein [K05366; EC 2.4.99.28, 3.4.16.4]
- BAS1363: penicillin-binding protein [K12555; EC 2.4.99.28, 3.4.16.4]
- BAS0998: penicillin-binding protein 1 [K12555; EC 2.4.99.28, 3.4.16.4]
- BAS3245: beta-lactamase II [K17837; EC 3.5.2.6]

Modules complete in this genome:
- beta-Lactam resistance, Bla system (M00627)
